Path2Models BMID000000140674: Butanoate metabolism
Organism: Methanospirillum hungatei JF-1 (strain ATCC 27890 / DSM 864 / NBRC 100397 / JF-1)
13 reactions and 21 genes.
The model assigns no subsystems; reactions are grouped by the KEGG pathway of their KEGG reaction, so a group may be only a fragment of its pathway. Arrows are two-way because the pipeline did not curate directions.

1. acetyl-CoA:acetoacetyl-CoA C-acetyltransferase (thioester-hydrolysing, carboxymethyl-forming) (MNXR2982_i), EC 2.3.3.10, 4.1.3.5
   H(+) + CoA + (3S)-3-hydroxy-3-methylglutaryl-CoA(5-) <-> acetoacetyl-CoA(4-) + H2O + acetyl-CoA(4-)  (intracellular)
   Genes: MHUN_RS00785 [Mhun_0151]

2. Acetyl-CoA:acetyl-CoA C-acetyltransferase (MNXR341_i), EC 2.3.1.16, 2.3.1.9
   CoA + acetoacetyl-CoA(4-) <-> 2 acetyl-CoA(4-)  (intracellular)
   Genes: MHUN_RS00780 [Mhun_0150]

3. pyruvate:ferredoxin 2-oxidoreductase (CoA-acetylating) (MNXR56605_i), EC 1.2.7.-, 1.2.7.1
   H(+) + CO(2) + reduced ferredoxin + acetyl-CoA(4-) <-> CoA + oxidized ferredoxin + pyruvate  (intracellular)
   Genes: MHUN_RS02340 [Mhun_0450] or MHUN_RS02345 [Mhun_0451] or MHUN_RS02350 [Mhun_0452] or MHUN_RS02355 [Mhun_0453] or MHUN_RS19240 [Mhun_2393] or MHUN_RS12465 [Mhun_2394] or porA [Mhun_2395] or MHUN_RS12475 [Mhun_2396] or MHUN_RS13750 [Mhun_2635]

4. pyruvate:pyruvate acetaldehydetransferase (decarboxylating) (MNXR392_i), EC 2.2.1.6, 4.1.3.18
   H(+) + 2 pyruvate <-> CO(2) + 2-acetyllactate  (intracellular)
   Genes: ilvN [Mhun_1241] or ilvB [Mhun_1242] or MetaCyc_GH0L_1269_MONOMER

5. 2-Acetolactate carboxy-lyase (MNXR391_i), EC 4.1.1.5
   H(+) + 2-acetyllactate <-> CO(2) + (R)-acetoin  (intracellular)
   Genes: budA [Mhun_0155] or MetaCyc_GH0L_163_MONOMER

6. Acetyl-CoA:formate C-acetyltransferase (MNXR4175_i), EC 1.97.1.4, 2.3.1.54
   CoA + pyruvate <-> acetyl-CoA(4-) + formate  (intracellular)
   Genes: MHUN_RS02340 [Mhun_0450] or MHUN_RS02345 [Mhun_0451] or MHUN_RS02350 [Mhun_0452] or MHUN_RS02355 [Mhun_0453] or MHUN_RS19240 [Mhun_2393] or MHUN_RS12465 [Mhun_2394] or porA [Mhun_2395] or MHUN_RS12475 [Mhun_2396] or MHUN_RS13750 [Mhun_2635]

7. Butanoyl-CoA:acetate CoA-transferase (MNXR980_i), EC 2.8.3.8
   acetyl-CoA(4-) + butyrate <-> butanoyl-CoA + acetate  (intracellular)
   Genes: MetaCyc_GH0L_1581_MONOMER

8. Succinate-semialdehyde:NAD+ oxidoreductase (MNXR4909_i), EC 1.2.1.16, 1.2.1.24
   2 H(+) + NADH(2-) + succinate(2-) <-> 4-oxobutanoate + H2O + NAD(+)  (intracellular)
   Genes: MHUN_RS09310 [Mhun_1783]

9. R03544 (MNXR15352_i), EC 1.1.1.-
   H(+) + NADH(2-) + butanal <-> butan-1-ol + NAD(+)  (intracellular)
   Genes: MHUN_RS11105 [Mhun_2140]

10. R03545 (MNXR5472_i), EC 1.1.1.-
   H(+) + butanal + NADPH <-> butan-1-ol + NADP(+)  (intracellular)
   Genes: MHUN_RS11105 [Mhun_2140]

11. Succinate-semialdehyde:NADP+ oxidoreductase (MNXR4910_i), EC 1.2.1.16, 1.2.1.79
   2 H(+) + succinate(2-) + NADPH <-> 4-oxobutanoate + H2O + NADP(+)  (intracellular)
   Genes: MHUN_RS09310 [Mhun_1783]

12. Succinate:ubiquinone oxidoreductase (MNXR35686_i), EC 1.3.5.1
   succinate(2-) + Ubiquinone <-> Ubiquinol + fumarate(2-)  (intracellular)
   Genes: tfrB [Mhun_3052] or tfrA [Mhun_3053]

13. (3R)-3-Hydroxybutanoyl-CoA hydro-lyase (MNXR154_i), EC 1.1.1.36, 4.2.1.55
   H2O + crotonoyl-CoA(4-) <-> (R)-3-hydroxybutanoyl-CoA(4-)  (intracellular)

Genes: MHUN_RS02340, MHUN_RS02345, MHUN_RS02350, MHUN_RS02355, MHUN_RS19240, MHUN_RS12465, porA, MHUN_RS12475, MHUN_RS13750, MHUN_RS00780, MHUN_RS00785, MHUN_RS09310, ilvN, ilvB, MetaCyc_GH0L_1269_MONOMER, MHUN_RS11105, budA, MetaCyc_GH0L_163_MONOMER, tfrB, tfrA, MetaCyc_GH0L_1581_MONOMER